Glycolysis / Gluconeogenesis in an organism or community that the file does not name
Subsystem of GCF_009696405.1 (pascalaldo/bigg_models_data), a genome-scale metabolic model of an organism or community that the file does not name. It holds 25 reactions and 39 genes.
The model file names no subsystems; reactions are grouped by the subsystem or pathway that their identifiers have in BiGG, VMH, KEGG or MetaCyc, so a group may be only a fragment of its pathway.

1. 6-phospho-beta-glucosidase, EC 3.2.1.86
   H2O + Salicin 6-phosphate ⇌ 2-(Hydroxymethyl)phenol + D-Glucose 6-phosphate  (cytosol)
   Genes: CLOINNGCF_009696405_03000

2. Glucose-6-phosphate phosphatase, EC 3.1.3.58, 3.1.3.9
   D-Glucose 6-phosphate + H2O → D-Glucose + Phosphate  (cytosol)
   Genes: CLOINNGCF_009696405_12625 or CLOINNGCF_009696405_12875 or CLOINNGCF_009696405_14360 or CLOINNGCF_009696405_21205

3. Aldose 1-epimerase (glucose)
   D-Glucose (glc__bD_c) ⇌ D-Glucose (glc__D_c)  (cytosol)
   Genes: CLOINNGCF_009696405_02315

4. GalMr_2
   Alpha D-glucose ⇌ D-Glucose  (cytosol)
   Genes: CLOINNGCF_009696405_20780

5. Hexokinase (D-glucose:ATP), EC 2.7.1.1, 2.7.1.2
   ATP + D-Glucose → ADP + D-Glucose 6-phosphate + H+  (cytosol)
   Genes: CLOINNGCF_009696405_12705 or CLOINNGCF_009696405_12805

6. Glucose-6-phosphate isomerase, EC 5.3.1.9
   D-Glucose 6-phosphate ⇌ D-Fructose 6-phosphate  (cytosol)
   Genes: CLOINNGCF_009696405_02090 or CLOINNGCF_009696405_16215

7. Glucose 6 phosphate isomerase, EC 5.3.1.9
   Beta D glucose 6 phosphate ⇌ D-Fructose 6-phosphate  (cytosol)
   Genes: CLOINNGCF_009696405_16215

8. Phosphofructokinase, EC 2.7.1.11
   ATP + D-Fructose 6-phosphate → ADP + D-Fructose 1,6-bisphosphate + H+  (cytosol)
   Genes: CLOINNGCF_009696405_07820 or CLOINNGCF_009696405_14910

9. Fructose-bisphosphate aldolase, EC 4.1.2.13
   D-Fructose 1,6-bisphosphate ⇌ Dihydroxyacetone phosphate + Glyceraldehyde 3-phosphate  (cytosol)
   Genes: CLOINNGCF_009696405_02860 or CLOINNGCF_009696405_03095 or CLOINNGCF_009696405_03260 or CLOINNGCF_009696405_08130 or CLOINNGCF_009696405_08185 or CLOINNGCF_009696405_11130 or CLOINNGCF_009696405_13820 or CLOINNGCF_009696405_18610

10. Triose-phosphate isomerase, EC 5.3.1.1
   Dihydroxyacetone phosphate ⇌ Glyceraldehyde 3-phosphate  (cytosol)
   Genes: CLOINNGCF_009696405_08390 or CLOINNGCF_009696405_08395

11. Glyceraldehyde-3-phosphate dehydrogenase, EC 1.2.1.12, 1.2.1.59
   Glyceraldehyde 3-phosphate + NAD+ + Phosphate ⇌ 3-Phospho-D-glyceroyl phosphate + H+ + NADH  (cytosol)
   Genes: CLOINNGCF_009696405_00540

12. Glyceraldehyde-3-phosphate dehydrogenase (NAD(P)+) (phosphorylating), EC 1.2.1.13, 1.2.1.59
   3-Phospho-D-glyceroyl phosphate + H+ + NADPH → Glyceraldehyde 3-phosphate + NADP+ + Phosphate  (cytosol)
   Genes: CLOINNGCF_009696405_00540

13. Phosphoglycerate kinase, EC 2.7.2.3
   3-Phospho-D-glycerate + ATP ⇌ 3-Phospho-D-glyceroyl phosphate + ADP  (cytosol)
   Genes: CLOINNGCF_009696405_08395

14. Fructose-bisphosphatase, EC 3.1.3.11
   D-Fructose 1,6-bisphosphate + H2O → D-Fructose 6-phosphate + Phosphate  (cytosol)
   Genes: CLOINNGCF_009696405_20755

15. Glucose-6-phosphateisomerase,glycosome
   Alpha-D-glucose 6 phosphate ⇌ D-Fructose 6-phosphate  (cytosol)
   Genes: CLOINNGCF_009696405_16215

16. Enolase, EC 4.2.1.11
   D-Glycerate 2-phosphate ⇌ H2O + Phosphoenolpyruvate  (cytosol)
   Genes: CLOINNGCF_009696405_00600

17. Pyruvate kinase, EC 2.7.1.40
   ADP + H+ + Phosphoenolpyruvate → ATP + Pyruvate  (cytosol)
   Genes: CLOINNGCF_009696405_09525 or CLOINNGCF_009696405_14905

18. L-lactate dehydrogenase, EC 1.1.1.27
   L-Lactate + NAD+ ⇌ H+ + NADH + Pyruvate  (cytosol)
   Genes: CLOINNGCF_009696405_17155

19. Pyruvate-ferredoxin oxidoreductase, EC 1.2.7.1, 1.2.7.11
   CoA + 2 Oxidized ferredoxin + Pyruvate → Acetyl-CoA + CO2 + 2 Reduced ferredoxin + H+  (cytosol)
   Genes: CLOINNGCF_009696405_20650

20. Glucose-1-phosphatase, EC 3.1.3.10
   D-Glucose 1-phosphate + H2O → D-Glucose + Phosphate  (cytosol)
   Genes: CLOINNGCF_009696405_03960 or CLOINNGCF_009696405_20755 or CLOINNGCF_009696405_21205

21. Glucose-1-phosphate adenylyltransferase, EC 2.7.7.27
   ATP + D-Glucose 1-phosphate + H+ → ADPglucose + Diphosphate  (cytosol)
   Genes: CLOINNGCF_009696405_11005 or CLOINNGCF_009696405_11010 or CLOINNGCF_009696405_20165 or (CLOINNGCF_009696405_11005 and CLOINNGCF_009696405_11010)

22. Glucokinase/hexokinase (glc-A)
   ATP + Alpha D-glucose → ADP + Alpha-D-glucose 6 phosphate + H+  (cytosol)
   Genes: CLOINNGCF_009696405_12705

23. Phosphoglycerate mutase, EC 5.4.2.1, 5.4.2.11, 5.4.2.12
   D-Glycerate 2-phosphate ⇌ 3-Phospho-D-glycerate  (cytosol)
   Genes: CLOINNGCF_009696405_03210 or CLOINNGCF_009696405_12745 or CLOINNGCF_009696405_14120 or CLOINNGCF_009696405_16025

24. 1,4-alpha-glucan branching enzyme (glycogen -> bglycogen), EC 2.4.1.18
   Glycogen C6H10O5 → Branching glycogen  (cytosol)
   Genes: CLOINNGCF_009696405_00260

25. Glycogen debranching enzyme (bglycogen -> glycogen), EC 2.4.1.18
   Branching glycogen → Glycogen C6H10O5  (cytosol)

Genes: CLOINNGCF_009696405_03000, CLOINNGCF_009696405_00600, CLOINNGCF_009696405_02860, CLOINNGCF_009696405_03095, CLOINNGCF_009696405_03260, CLOINNGCF_009696405_08130, CLOINNGCF_009696405_08185, CLOINNGCF_009696405_11130, CLOINNGCF_009696405_13820, CLOINNGCF_009696405_18610, CLOINNGCF_009696405_20755, CLOINNGCF_009696405_03960, CLOINNGCF_009696405_21205, CLOINNGCF_009696405_16215, CLOINNGCF_009696405_12625, CLOINNGCF_009696405_12875, CLOINNGCF_009696405_14360, CLOINNGCF_009696405_02315, CLOINNGCF_009696405_00540, CLOINNGCF_009696405_00260, CLOINNGCF_009696405_11005, CLOINNGCF_009696405_11010, CLOINNGCF_009696405_20165, CLOINNGCF_009696405_12705, CLOINNGCF_009696405_20780, CLOINNGCF_009696405_12805, CLOINNGCF_009696405_17155, CLOINNGCF_009696405_07820, CLOINNGCF_009696405_14910, CLOINNGCF_009696405_02090, CLOINNGCF_009696405_08395, CLOINNGCF_009696405_03210, CLOINNGCF_009696405_12745, CLOINNGCF_009696405_14120, CLOINNGCF_009696405_16025, CLOINNGCF_009696405_20650, CLOINNGCF_009696405_09525, CLOINNGCF_009696405_14905, CLOINNGCF_009696405_08390